Oxidative Phosphorylation in Limosilactobacillus reuteri
Subsystem of Lreu_LR13 (Lactobacillus_reuteri_MM41A_GEM), a genome-scale metabolic model of Limosilactobacillus reuteri. It holds 8 reactions and 15 genes.
The model file names no subsystems; reactions are grouped by the subsystem or pathway that their identifiers have in BiGG, VMH, KEGG or MetaCyc, so a group may be only a fragment of its pathway.

1. L-Lactate dehydrogenase (ubiquinone) (L_LACD2), EC 1.1.2.3
   L-Lactate + Ubiquinone-8 => Pyruvate + Ubiquinol-8  (cytosol)
   Genes: (DKZ24_03530 and b0308_missing and DKZ24_03525) or b3605_missing

2. L-Lactate dehydrogenase (menaquinone) (L_LACD3), EC 1.1.2.3
   L-Lactate + Menaquinone 8 => Menaquinol 8 + Pyruvate  (cytosol)
   Genes: (b0308_missing and DKZ24_03530 and DKZ24_03525) or b3605_missing

3. NADH dehydrogenase (menaquinone-8 & 0 protons) (NADH10)
   H+ + Menaquinone 8 + Nicotinamide adenine dinucleotide - reduced => Menaquinol 8 + Nicotinamide adenine dinucleotide  (cytosol)
   Genes: b0046_missing or DKZ24_03660 or b3713_missing or b1004_missing

4. NADH dehydrogenase (ubiquinone-8 ) (NADH5)
   H+ + Nicotinamide adenine dinucleotide - reduced + Ubiquinone-8 => Nicotinamide adenine dinucleotide + Ubiquinol-8  (cytosol)
   Genes: b3713_missing or DKZ24_03660 or b0046_missing or b1004_missing

5. NADH dehydrogenase (demethylmenaquinone-8 & 0 protons) (NADH9)
   2-Demethylmenaquinone 8 + H+ + Nicotinamide adenine dinucleotide - reduced => 2-Demethylmenaquinol 8 + Nicotinamide adenine dinucleotide  (cytosol)
   Genes: b0046_missing or DKZ24_03660 or b1004_missing or b3713_missing

6. Polyphosphate kinase (PPK)
   ATP + Phosphate => ADP + Diphosphate  (cytosol)
   Genes: DKZ24_02640

7. Polyphosphate kinase (PPK2)
   ATP + Diphosphate => ADP + Inorganic triphosphate  (cytosol)
   Genes: DKZ24_02640

8. Thioredoxin reductase (NADPH) (TRDR), EC 1.6.4.5, 1.8.1.9
   H+ + Nicotinamide adenine dinucleotide phosphate - reduced + Oxidized thioredoxin => Nicotinamide adenine dinucleotide phosphate + Reduced thioredoxin  (cytosol)
   Genes: ((DKZ24_03535 or DKZ24_11620) or ((DKZ24_03535 and b3781_missing) or (b2582_missing and DKZ24_03535))) or (DKZ24_11745 or DKZ24_07915 or DKZ24_03535)